1033743.3 (emmamglass/ProbioticsAndWomensHealth): Nitrotoluene degradation
Organism: Paenibacillus senegalensis JC66
4 reactions and 2 genes.
The model file names no subsystems; reactions are grouped by the subsystem or pathway that their identifiers have in BiGG, VMH, KEGG or MetaCyc, so a group may be only a fragment of its pathway.
Gene identifiers with a prefix, such as snn:EWH46_12765, appear to be sequence matches in KEGG and can belong to other species.

- Trinitrotoluene + 2 NADPH + 2 H+ <-> 4-Hydroxylamino-2,6-dinitrotoluene + H2O + 2 NADP in the cytosol. rxn07804 (EC 1.-.-.-), encoded by snn:EWH46_12765.
- 2 NADH + 2 H+ + Trinitrotoluene <-> H2O + 2 NAD + 4-Hydroxylamino-2,6-dinitrotoluene in the cytosol. rxn07807 (EC 1.-.-.-), encoded by snn:EWH46_12765.
- 2 NADH + 2 H+ + Trinitrotoluene <-> 2-Hydroxylamino-4,6-dinitrotoluene + H2O + 2 NAD in the cytosol. rxn07832 (EC 1.-.-.-), encoded by snn:EWH46_12765.
- 2,4-Diamino-6-nitrotoluene + Acetyl-CoA -> 4-Acetamido-2-amino-6-nitrotoluene + CoA in the cytosol. acetyl-CoA:2,4-diamino-6-nitrotoluene N-acetyltransferase (EC 2.3.1.5), encoded by pow:IJ21_44790.

Genes: snn:EWH46_12765, pow:IJ21_44790